Glycerophospholipid metabolism in Escherichia coli KTE205 (part 2 of 2)
Subsystem of AGORA2 Escherichia coli KTE205, a genome-scale metabolic model of Escherichia coli KTE205, version 2.01. It holds 207 reactions and 80 genes.

reaction | equation | compartment | EC | gene rule | PMID
anteisoheptadecanoyl-phosphatidylserine decarboxylase | H+ + Phosphatidylserine (14-methyl-hexadecanoyl, anteiso-C17) -> CO2 + Phosphatidylethanolamine (14-methyl-hexadecanoyl, anteiso-C17) | cytosol | 4.1.1.65 | A15K_RS02310 | -
isotetradecanoyl-glycerol-3-phosphate O-acyltransferase | Glycerol 3-phosphate + H+ + fa1coa,Iso-C14:0 CoA Isotetradecanoyl-CoA -> 1-isotetradecanoyl-sn-glycerol 3-phosphate (12-methyl-tridecanoyl, iso-C14) + CoA | cytosol | 2.3.1.15 | (WP_001272796.1 or A15K_RS03285) or (A15K_RS08625 and A15K_RS20025) | -
isotetradecanoyl-1-acylglycerol-3-phosphate O-acyltransferase | 1-isotetradecanoyl-sn-glycerol 3-phosphate (12-methyl-tridecanoyl, iso-C14) + fa1coa,Iso-C14:0 CoA Isotetradecanoyl-CoA -> CoA + H+ + 1,2-diisotetradecanoyl-sn-glycerol 3-phosphate (12-methyl-tridecanoyl, iso-C14) | cytosol | 2.3.1.51 | WP_000965712.1 or A15K_RS08885 | -
isotetradecanoyl-phosphatidate cytidylyltransferase | CTP + H+ + 1,2-diisotetradecanoyl-sn-glycerol 3-phosphate (12-methyl-tridecanoyl, iso-C14) -> CDP-1,2-diisotetradecanoylglycerol (12-methyl-tridecanoyl, iso-C14) + Diphosphate | cytosol | 2.7.7.41 | A15K_RS18115 or A15K_RS00175 or WP_000922441.1 | -
isotetradecanoyl-CDPdiacylglycerolsn-glycerol-3-phosphate 3-phosphatidyltransferase | CDP-1,2-diisotetradecanoylglycerol (12-methyl-tridecanoyl, iso-C14) + Glycerol 3-phosphate -> CMP + H+ + Phosphatidylglycerophosphate (12-methyltridecanoyl, iso-C14) | cytosol | 2.7.8.5 | WP_001538881.1 or A15K_RS18120 or A15K_RS15565 | -
isotetradecanoyl-Phosphatidylglycerophosphate phosphohydrolase | H2O + Phosphatidylglycerophosphate (12-methyltridecanoyl, iso-C14) -> Phosphatidylglycerol (12-methyltridecanoyl, iso-C14) + phosphate | cytosol | 3.1.3.27 | (A15K_RS22975 or WP_000154044.1) or (WP_001538697.1 or A15K_RS18490) | -
isotetradecanoyl-CDPdiacylglycerol-serine O-phosphatidyltransferase | CDP-1,2-diisotetradecanoylglycerol (12-methyl-tridecanoyl, iso-C14) + L-serine -> CMP + H+ + Phosphatidylserine (12-methyl-tridecanoyl, iso-C14) | cytosol | 2.7.8.8 | A15K_RS11625 | -
isotetradecanoyl-phosphatidylserine decarboxylase | H+ + Phosphatidylserine (12-methyl-tridecanoyl, iso-C14) -> CO2 + Phosphatidylethanolamine (12-methyl-tridecanoyl, iso-C14) | cytosol | 4.1.1.65 | A15K_RS02310 | -
isopentadecanoyl-glycerol-3-phosphate O-acyltransferase | Glycerol 3-phosphate + H+ + fa3coa,Iso-C15:0 CoA Isopentadecanoyl-CoA -> 1-isopentadecanoyl-sn-glycerol 3-phosphate (13-methyl-tetradecanoyl, iso-C15) + CoA | cytosol | 2.3.1.15 | (WP_001272796.1 or A15K_RS03285) or (A15K_RS08625 and A15K_RS20025) | -
isopentadecanoyl-1-acylglycerol-3-phosphate O-acyltransferase | 1-isopentadecanoyl-sn-glycerol 3-phosphate (13-methyl-tetradecanoyl, iso-C15) + fa3coa,Iso-C15:0 CoA Isopentadecanoyl-CoA -> CoA + H+ + 1,2-diisopentadecanoyl-sn-glycerol 3-phosphate (13-methyl-tetradecanoyl, iso-C15) | cytosol | 2.3.1.51 | WP_000965712.1 or A15K_RS08885 | -
isopentadecanoyl-phosphatidate cytidylyltransferase | CTP + H+ + 1,2-diisopentadecanoyl-sn-glycerol 3-phosphate (13-methyl-tetradecanoyl, iso-C15) -> CDP-1,2-diisopentadecanoylglycerol (13-methyl-tetradecanoyl, iso-C15) + Diphosphate | cytosol | 2.7.7.41 | A15K_RS00175 or A15K_RS18115 or WP_000922441.1 | -
isopentadecanoyl-CDPdiacylglycerolsn-glycerol-3-phosphate 3-phosphatidyltransferase | CDP-1,2-diisopentadecanoylglycerol (13-methyl-tetradecanoyl, iso-C15) + Glycerol 3-phosphate -> CMP + H+ + Phosphatidylglycerophosphate (13-methyltetradecanoyl, iso-C15) | cytosol | 2.7.8.5 | WP_001538881.1 or A15K_RS18120 or A15K_RS15565 | -
isopentadecanoyl-Phosphatidylglycerophosphate phosphohydrolase | H2O + Phosphatidylglycerophosphate (13-methyltetradecanoyl, iso-C15) -> Phosphatidylglycerol (13-methyltetradecanoyl, iso-C15) + phosphate | cytosol | 3.1.3.27 | (WP_000154044.1 or A15K_RS22975) or (A15K_RS18490 or WP_001538697.1) | -
isopentadecanoyl-CDPdiacylglycerol-serine O-phosphatidyltransferase | CDP-1,2-diisopentadecanoylglycerol (13-methyl-tetradecanoyl, iso-C15) + L-serine -> CMP + H+ + Phosphatidylserine (13-methyl-tetradecanoyl, iso-C15) | cytosol | 2.7.8.8 | A15K_RS11625 | -
isopentadecanoyl-phosphatidylserine decarboxylase | H+ + Phosphatidylserine (13-methyl-tetradecanoyl, iso-C15) -> CO2 + Phosphatidylethanolamine (13-methyl-tetradecanoyl, iso-C15) | cytosol | 4.1.1.65 | A15K_RS02310 | -
isohexadecanoyl-glycerol-3-phosphate O-acyltransferase | Glycerol 3-phosphate + H+ + fa6coa,Iso-C16:0 CoA Isohexadecanoyl-CoA -> 1-isohexadecanoyl-sn-glycerol 3-phosphate (14-methyl-pentadecanoyl, iso-C16) + CoA | cytosol | 2.3.1.15 | (WP_001272796.1 or A15K_RS03285) or (A15K_RS08625 and A15K_RS20025) | -
isohexadecanoyl-1-acylglycerol-3-phosphate O-acyltransferase | 1-isohexadecanoyl-sn-glycerol 3-phosphate (14-methyl-pentadecanoyl, iso-C16) + fa6coa,Iso-C16:0 CoA Isohexadecanoyl-CoA -> CoA + H+ + 1,2-diisohexadecanoyl-sn-glycerol 3-phosphate (14-methyl-pentadecanoyl, iso-C16) | cytosol | 2.3.1.51 | A15K_RS08885 or WP_000965712.1 | -
isohexadecanoyl-phosphatidate cytidylyltransferase | CTP + H+ + 1,2-diisohexadecanoyl-sn-glycerol 3-phosphate (14-methyl-pentadecanoyl, iso-C16) -> CDP-1,2-diisohexadecanoylglycerol (14-methyl-pentadecanoyl, iso-C16) + Diphosphate | cytosol | 2.7.7.41 | A15K_RS00175 or A15K_RS18115 or WP_000922441.1 | -
isohexadecanoyl-CDPdiacylglycerolsn-glycerol-3-phosphate 3-phosphatidyltransferase | CDP-1,2-diisohexadecanoylglycerol (14-methyl-pentadecanoyl, iso-C16) + Glycerol 3-phosphate -> CMP + H+ + Phosphatidylglycerophosphate (14-methylpentadecanoyl, iso-C16) | cytosol | 2.7.8.5 | A15K_RS15565 or A15K_RS18120 or WP_001538881.1 | -
isohexadecanoyl-Phosphatidylglycerophosphate phosphohydrolase | H2O + Phosphatidylglycerophosphate (14-methylpentadecanoyl, iso-C16) -> Phosphatidylglycerol (14-methylpentadecanoyl, iso-C16) + phosphate | cytosol | 3.1.3.27 | (A15K_RS22975 or WP_000154044.1) or (A15K_RS18490 or WP_001538697.1) | -
isohexadecanoyl-CDPdiacylglycerol-serine O-phosphatidyltransferase | CDP-1,2-diisohexadecanoylglycerol (14-methyl-pentadecanoyl, iso-C16) + L-serine -> CMP + H+ + Phosphatidylserine (14-methyl-pentadecanoyl, iso-C16) | cytosol | 2.7.8.8 | A15K_RS11625 | -
isohexadecanoyl-phosphatidylserine decarboxylase | H+ + Phosphatidylserine (14-methyl-pentadecanoyl, iso-C16) -> CO2 + Phosphatidylethanolamine (14-methyl-pentadecanoyl, iso-C16) | cytosol | 4.1.1.65 | A15K_RS02310 | -
isoheptadecanoyl-glycerol-3-phosphate O-acyltransferase | Glycerol 3-phosphate + fa11coa, Iso-C17:0 CoA Isoheptadecanoyl-CoA -> 1-isoheptadecanoyl-sn-glycerol 3-phosphate (15-methyl-hexadecanoyl, iso-C17) + CoA | cytosol | 2.3.1.15 | (WP_001272796.1 or A15K_RS03285) or (A15K_RS20025 and A15K_RS08625) | -
isoheptadecanoyl-1-acylglycerol-3-phosphate O-acyltransferase | 1-isoheptadecanoyl-sn-glycerol 3-phosphate (15-methyl-hexadecanoyl, iso-C17) + fa11coa, Iso-C17:0 CoA Isoheptadecanoyl-CoA -> CoA + 1,2-diisoheptadecanoyl-sn-glycerol 3-phosphate (15-methyl-hexadecanoyl, iso-C17) | cytosol | 2.3.1.51 | A15K_RS08885 or WP_000965712.1 | -
isoheptadecanoyl-phosphatidate cytidylyltransferase | CTP + H+ + 1,2-diisoheptadecanoyl-sn-glycerol 3-phosphate (15-methyl-hexadecanoyl, iso-C17) -> CDP-1,2-diisoheptadecanoylglycerol (15-methyl-hexadecanoyl, iso-C17) + Diphosphate | cytosol | 2.7.7.41 | WP_000922441.1 or A15K_RS18115 or A15K_RS00175 | -
isoheptadecanoyl-CDPdiacylglycerolsn-glycerol-3-phosphate 3-phosphatidyltransferase | CDP-1,2-diisoheptadecanoylglycerol (15-methyl-hexadecanoyl, iso-C17) + Glycerol 3-phosphate -> CMP + H+ + Phosphatidylglycerophosphate (15-methyl-hexadecanoyl, iso-C17) | cytosol | 2.7.8.5 | WP_001538881.1 or A15K_RS18120 or A15K_RS15565 | -
isoheptadecanoyl-Phosphatidylglycerophosphate phosphohydrolase | H2O + Phosphatidylglycerophosphate (15-methyl-hexadecanoyl, iso-C17) -> Phosphatidylglycerol (15-methyl-hexadecanoyl, iso-C17) + phosphate | cytosol | 3.1.3.27 | (A15K_RS22975 or WP_000154044.1) or (WP_001538697.1 or A15K_RS18490) | -
isoheptadecanoyl-CDPdiacylglycerol-serine O-phosphatidyltransferase | CDP-1,2-diisoheptadecanoylglycerol (15-methyl-hexadecanoyl, iso-C17) + L-serine -> CMP + H+ + Phosphatidylserine (15-methyl-hexadecanoyl, iso-C17) | cytosol | 2.7.8.8 | A15K_RS11625 | -
isoheptadecanoyl-phosphatidylserine decarboxylase | H+ + Phosphatidylserine (15-methyl-hexadecanoyl, iso-C17) -> CO2 + Phosphatidylethanolamine (15-methyl-hexadecanoyl, iso-C17) | cytosol | 4.1.1.65 | A15K_RS02310 | -
glycerol-3-phosphate cytidylyltransferase | CTP + Glycerol 3-phosphate + H+ -> CDPglycerol + Diphosphate | cytosol | 2.7.7.39 | WP_001538316.1 or A15K_RS23775 | -
Glycerol-3-Phosphate Dehydrogenase (NAD) | Glycerol 3-phosphate + NAD+ <-> Dihydroxyacetone phosphate + H+ + NADH | cytosol | 1.1.1.94 | A15K_RS05885 or A15K_RS05885 | -
Alkaline Phosphatase | Dihydroxyacetone phosphate + H2O -> glycerone + phosphate | cytosol | 3.1.3.1 | (A15K_RS23145 or WP_001538365.1) or WP_000114251.1 | -
Acyl-CoA:glycerone-phosphate O-acyltransferase | Acyl coenzyme A + Dihydroxyacetone phosphate <-> 1-acylglycerone 3-phosphate(2-) + CoA + H+ | cytosol | - | WP_001122785.1 or A15K_RS03460 | -
glycerol-3-phosphate dehydrogenase (NADP) | Glycerol 3-phosphate + NADP+ -> Dihydroxyacetone phosphate + H+ + NADPH | cytosol | 1.1.1.94 | A15K_RS05885 or A15K_RS05885 | -
glycerol-3-phosphate dehydrogenase (ubiquinone-8) | Glycerol 3-phosphate + Ubiquinone-8 -> Dihydroxyacetone phosphate + Ubiquinol-8 | cytosol | 1.1.99.5 | WP_001539953.1 | -
glycerol-3-phosphate dehydrogenase (menaquinone-8) | Glycerol 3-phosphate + Menaquinone 8 -> Dihydroxyacetone phosphate + Menaquinol 8 | cytosol | 1.1.99.5 | A15K_RS06860 or (A15K_RS13445 and (A15K_RS13440 or WP_001539152.1)) | -
glycerol-3-phosphate dehydrogenase (demethylmenaquinone-8) | 2-Demethylmenaquinone 8 + Glycerol 3-phosphate -> 2-Demethylmenaquinol 8 + Dihydroxyacetone phosphate | cytosol | 1.1.99.5 | A15K_RS06860 or (A15K_RS13445 and (WP_001539152.1 or A15K_RS13440)) | -
glycerol 3 phosphate dehydrogenase FAD irreversible | FAD + Glycerol 3-phosphate -> Dihydroxyacetone phosphate + FADH2 | cytosol | - | (A15K_RS13440 or WP_001539152.1) or A15K_RS06860 or A15K_RS13445 or WP_001539953.1 | -
Phosphatidylserine syntase (n-C14:0) | CDP-1,2-ditetradecanoylglycerol + L-serine -> CMP + H+ + phosphatidylserine (ditetradecanoyl, n-C14:0) | cytosol | 2.7.8.8 | A15K_RS11625 | -
Phosphatidylserine decarboxylase (n-C14:0) | H+ + phosphatidylserine (ditetradecanoyl, n-C14:0) -> CO2 + phosphatidylethanolamine (ditetradecanoyl, n-C14:0) | cytosol | 4.1.1.65 | A15K_RS02310 | -
N-Acyl-L-amino-acid amidohydrolase | N-Acyl-L-amino acid + H2O <-> R total + H+ + L-2-Amino acid | cytosol | - | WP_001277797.1 | -
6-carboxyhexanoate-CoA ligase | ATP + CoA + Pimelate -> AMP + Pimeloyl-CoA + Diphosphate | cytosol | 6.2.1.14 | - | -
Choline Phosphate Cytididyltransferase | choline phosphate(1-) + CTP + H+ -> CDPcholine + Diphosphate | cytosol | 2.7.7.15 | WP_071590010.1 | -
Choline-Phosphate Cytidylyltransferase | CTP + H+ + N-Trimethyl-2-aminoethylphosphonate -> CMP-N-trimethyl-2-aminoethylphosphonate + Diphosphate | cytosol | 2.7.7.15 | WP_071590010.1 | -
diacylglycerol kinase (n-C12:0) | 1,2-Diacyl-sn-glycerol (didodecanoyl, n-C12:0) + ATP -> ADP + H+ + 1,2-didodecanoyl-sn-glycerol 3-phosphate | cytosol | 2.7.1.107 | WP_000002907.1 or A15K_RS03280 | -
diacylglycerol kinase (n-C14:0) | 1,2-Diacyl-sn-glycerol (ditetradecanoyl, n-C14:0) + ATP -> ADP + H+ + 1,2-ditetradecanoyl-sn-glycerol 3-phosphate | cytosol | 2.7.1.107 | WP_000002907.1 or A15K_RS03280 | -
diacylglycerol kinase (n-C14:1) | 1,2-Diacyl-sn-glycerol (ditetradec-7-enoyl, n-C14:1) + ATP -> ADP + H+ + 1,2-ditetradec-7-enoyl-sn-glycerol 3-phosphate | cytosol | 2.7.1.107 | WP_000002907.1 or A15K_RS03280 | -
diacylglycerol kinase (n-C16:0) | 1,2-Diacyl-sn-glycerol (dihexadecanoyl, n-C16:0) + ATP -> ADP + H+ + 1,2-dihexadecanoyl-sn-glycerol 3-phosphate | cytosol | 2.7.1.107 | A15K_RS03280 or WP_000002907.1 | -
diacylglycerol kinase (n-C16:1) | 1,2-Diacyl-sn-glycerol (dihexadec-9-enoyl, n-C16:1) + ATP -> ADP + H+ + 1,2-dihexadec-9-enoyl-sn-glycerol 3-phosphate | cytosol | 2.7.1.107 | A15K_RS03280 or WP_000002907.1 | -
diacylglycerol kinase (n-C18:0) | 1,2-Diacyl-sn-glycerol (dioctadecanoyl, n-C18:0) + ATP -> ADP + H+ + 1,2-dioctadecanoyl-sn-glycerol 3-phosphate | cytosol | 2.7.1.107 | A15K_RS03280 or WP_000002907.1 | -
diacylglycerol kinase (n-C18:1) | 1,2-Diacyl-sn-glycerol (dioctadec-11-enoyl, n-C18:1) + ATP -> ADP + H+ + 1,2-dioctadec-11-enoyl-sn-glycerol 3-phosphate | cytosol | 2.7.1.107 | WP_000002907.1 or A15K_RS03280 | -
Ethanolamine-Phosphate Cytidylyltransferase | (2-Aminoethyl)phosphonate + CTP + H+ -> CMP-2-aminoethylphosphonate + Diphosphate | cytosol | 2.7.7.14 | A15K_RS22010 | -
Glycerophosphodiester Phosphodiesterase (Glycerophosphocholine) | sn-Glycero-3-phosphocholine + H2O -> Choline + Glycerol 3-phosphate + H+ | cytosol | 3.1.4.2, 3.1.4.46 | (A15K_RS06710 or WP_000073603.1 or WP_000779092.1) or A15K_RS13455 | -
Choline dehydrogenase (NADP) | Choline + NADP+ <-> betaine aldehyde + H+ + NADPH | cytosol | - | WP_001058819.1 or WP_000135343.1 or WP_001538461.1 or A15K_RS23325 or A15K_RS01790 or A15K_RS06005 or A15K_RS17775 or WP_001350789.1 or A15K_RS21845 or A15K_RS19010 | -
Phosphatidylcholine:Sterol O-Acyltransferase | cholesterol + Phosphatidylcholine -> lysophosphatidylcholine + cholesterol ester | cytosol | 2.3.1.43 | A15K_RS21440 or WP_001538483.1 or WP_000524942.1 | -
Lysolecithin 2,3-acylmutase | 2-Acyl-Sn-Glycero-3-Phosphocholine <-> lysophosphatidylcholine | cytosol | - | WP_000071137.1 or A15K_RS08070 | -
anteisoheptadecanoyl-Diacylglycerol kinase | 1,2-Dianteisoheptadecanoyl-sn-glycerol + ATP -> ADP + H+ + 1,2-dianteisoheptadecanoyl-sn-glycerol 3-phosphate (14-methyl-hexadecanoyl, anteiso-C17) | cytosol | 2.7.1.107 | WP_000002907.1 or A15K_RS03280 | -
anteisopentadecanoyl-Diacylglycerol kinase | 1,2-Dianteisopentadecanoyl-sn-glycerol + ATP -> ADP + H+ + 1,2-dianteisopentadecanoyl-sn-glycerol 3-phosphate (12-methyl-tetradecanoyl, anteiso-C15) | cytosol | 2.7.1.107 | A15K_RS03280 or WP_000002907.1 | -
isoheptadecanoyl-Diacylglycerol kinase | 1,2-Diisoheptadecanoyl-sn-glycerol + ATP -> ADP + H+ + 1,2-diisoheptadecanoyl-sn-glycerol 3-phosphate (15-methyl-hexadecanoyl, iso-C17) | cytosol | 2.7.1.107 | WP_000002907.1 or A15K_RS03280 | -
isohexadecanoyl-Diacylglycerol kinase | 1,2-Diisohexadecanoyl-sn-glycerol + ATP -> ADP + H+ + 1,2-diisohexadecanoyl-sn-glycerol 3-phosphate (14-methyl-pentadecanoyl, iso-C16) | cytosol | 2.7.1.107 | A15K_RS03280 or WP_000002907.1 | -
isopentadecanoyl-Diacylglycerol kinase | 1,2-Diisopentadecanoyl-sn-glycerol + ATP -> ADP + H+ + 1,2-diisopentadecanoyl-sn-glycerol 3-phosphate (13-methyl-tetradecanoyl, iso-C15) | cytosol | 2.7.1.107 | A15K_RS03280 or WP_000002907.1 | -
isotetradecanoyl-Diacylglycerol kinase | 1,2-Diisotetradecanoyl-sn-glycerol + ATP -> ADP + H+ + 1,2-diisotetradecanoyl-sn-glycerol 3-phosphate (12-methyl-tridecanoyl, iso-C14) | cytosol | 2.7.1.107 | WP_000002907.1 or A15K_RS03280 | -
Lysophospholipase L1 (2-acylglycerophosphoethanolamine, n-C12:0) | 1-Acyl-sn-glycero-3-phosphoethanolamine (n-C12:0) + H2O -> laurate + sn-Glycero-3-phosphoethanolamine + H+ | cytosol | 3.1.1.5 | A15K_RS04745 or WP_000487668.1 | -
Glycerophosphodiester phosphodiesterase (Glycerophosphoethanolamine) | sn-Glycero-3-phosphoethanolamine + H2O -> Ethanolamine + Glycerol 3-phosphate + H+ | cytosol | 3.1.4.46 | (WP_000779092.1 or WP_000073603.1 or A15K_RS06710) or A15K_RS13455 | -
Lysophospholipase L1 (2-acylglycerophosphoethanolamine, n-C14:0) | 1-Acyl-sn-glycero-3-phosphoethanolamine (n-C14:0) + H2O -> sn-Glycero-3-phosphoethanolamine + H+ + tetradecanoate (n-C14:0) | cytosol | 3.1.1.5 | WP_000487668.1 or A15K_RS04745 | -
Lysophospholipase L1 (2-acylglycerophosphoethanolamine, n-C14:1) | 1-Acyl-sn-glycero-3-phosphoethanolamine (n-C14:1) + H2O -> sn-Glycero-3-phosphoethanolamine + H+ + tetradecenoate (n-C14:1) | cytosol | 3.1.1.5 | A15K_RS04745 or WP_000487668.1 | -
Lysophospholipase L1 (2-acylglycerophosphoethanolamine, n-C16:0) | 1-Acyl-sn-glycero-3-phosphoethanolamine (n-C16:0) + H2O -> sn-Glycero-3-phosphoethanolamine + H+ + Hexadecanoate (n-C16:0) | cytosol | 3.1.1.5 | WP_000487668.1 or A15K_RS04745 | -
Lysophospholipase L1 (2-acylglycerophosphoethanolamine, n-C16:1) | 1-Acyl-sn-glycero-3-phosphoethanolamine (n-C16:1) + H2O -> sn-Glycero-3-phosphoethanolamine + H+ + Hexadecenoate (n-C16:1) | cytosol | 3.1.1.5 | WP_000487668.1 or A15K_RS04745 | -
Lysophospholipase L1 (2-acylglycerophosphoethanolamine, n-C18:0) | 1-Acyl-sn-glycero-3-phosphoethanolamine (n-C18:0) + H2O -> sn-Glycero-3-phosphoethanolamine + H+ + octadecanoate (n-C18:0) | cytosol | 3.1.1.5 | A15K_RS04745 or WP_000487668.1 | -
Lysophospholipase L1 (2-acylglycerophosphoethanolamine, n-C18:1) | 1-Acyl-sn-glycero-3-phosphoethanolamine (n-C18:1) + H2O -> sn-Glycero-3-phosphoethanolamine + H+ + octadecenoate (n-C18:1) | cytosol | 3.1.1.5 | A15K_RS04745 or WP_000487668.1 | -
Lysophospholipase L1 (2-acylglycerophosphoglycerol, n-C12:0) | 1-Acyl-sn-glycero-3-phosphoglycerol (n-C12:0) + H2O -> laurate + Glycerophosphoglycerol + H+ | cytosol | 3.1.1.5 | WP_000487668.1 or A15K_RS04745 | -
Glycerophosphodiester phosphodiesterase (Glycerophosphoglycerol) | Glycerophosphoglycerol + H2O -> Glycerol 3-phosphate + Glycerol + H+ | cytosol | 3.1.4.46 | (A15K_RS06710 or WP_000073603.1 or WP_000779092.1) or A15K_RS13455 | -
Lysophospholipase L1 (2-acylglycerophosphoglycerol, n-C14:0) | 1-Acyl-sn-glycero-3-phosphoglycerol (n-C14:0) + H2O -> Glycerophosphoglycerol + H+ + tetradecanoate (n-C14:0) | cytosol | 3.1.1.5 | WP_000487668.1 or A15K_RS04745 | -
Lysophospholipase L1 (2-acylglycerophosphoglycerol, n-C14:1) | 1-Acyl-sn-glycero-3-phosphoglycerol (n-C14:1) + H2O -> Glycerophosphoglycerol + H+ + tetradecenoate (n-C14:1) | cytosol | 3.1.1.5 | A15K_RS04745 or WP_000487668.1 | -
Lysophospholipase L1 (2-acylglycerophosphoglycerol, n-C16:0) | 1-Acyl-sn-glycero-3-phosphoglycerol (n-C16:0) + H2O -> Glycerophosphoglycerol + H+ + Hexadecanoate (n-C16:0) | cytosol | 3.1.1.5 | WP_000487668.1 or A15K_RS04745 | -
Lysophospholipase L1 (2-acylglycerophosphoglycerol, n-C16:1) | 1-Acyl-sn-glycero-3-phosphoglycerol (n-C16:1) + H2O -> Glycerophosphoglycerol + H+ + Hexadecenoate (n-C16:1) | cytosol | 3.1.1.5 | A15K_RS04745 or WP_000487668.1 | -
Lysophospholipase L1 (2-acylglycerophosphoglycerol, n-C18:0) | 1-Acyl-sn-glycero-3-phosphoglycerol (n-C18:0) + H2O -> Glycerophosphoglycerol + H+ + octadecanoate (n-C18:0) | cytosol | 3.1.1.5 | A15K_RS04745 or WP_000487668.1 | -
Lysophospholipase L1 (2-acylglycerophosphoglycerol, n-C18:1) | 1-Acyl-sn-glycero-3-phosphoglycerol (n-C18:1) + H2O -> Glycerophosphoglycerol + H+ + octadecenoate (n-C18:1) | cytosol | 3.1.1.5 | A15K_RS04745 or WP_000487668.1 | -
Lysophospholipase L2 (2-acylglycerophosphotidate, n-C12:0) | 2-dodecanoyl-sn-glycerol 3-phosphate + H2O -> laurate + Glycerol 3-phosphate + 2 H+ | cytosol | 3.1.1.5 | A15K_RS04745 or WP_000487668.1 | -
Lysophospholipase L2 (2-acylglycerophosphotidate, n-C14:0) | 2-tetradecanoyl-sn-glycerol 3-phosphate + H2O -> Glycerol 3-phosphate + 2 H+ + tetradecanoate (n-C14:0) | cytosol | 3.1.1.5 | WP_000487668.1 or A15K_RS04745 | -
Lysophospholipase L2 (2-acylglycerophosphotidate, n-C14:1) | 2-tetradec-7-enoyl-sn-glycerol 3-phosphate + H2O -> Glycerol 3-phosphate + 2 H+ + tetradecenoate (n-C14:1) | cytosol | 3.1.1.5 | WP_000487668.1 or A15K_RS04745 | -
Lysophospholipase L2 (2-acylglycerophosphotidate, n-C16:0) | 2-hexadecanoyl-sn-glycerol 3-phosphate + H2O -> Glycerol 3-phosphate + 2 H+ + Hexadecanoate (n-C16:0) | cytosol | 3.1.1.5 | WP_000487668.1 or A15K_RS04745 | -
Lysophospholipase L2 (2-acylglycerophosphotidate, n-C16:1) | 2-hexadec-9-enoyl-sn-glycerol 3-phosphate + H2O -> Glycerol 3-phosphate + 2 H+ + Hexadecenoate (n-C16:1) | cytosol | 3.1.1.5 | WP_000487668.1 or A15K_RS04745 | -
Lysophospholipase L2 (2-acylglycerophosphotidate, n-C18:0) | 2-octadecanoyl-sn-glycerol 3-phosphate + H2O -> Glycerol 3-phosphate + 2 H+ + octadecanoate (n-C18:0) | cytosol | 3.1.1.5 | WP_000487668.1 or A15K_RS04745 | -
Lysophospholipase L2 (2-acylglycerophosphotidate, n-C18:1) | 2-octadec-11-enoyl-sn-glycerol 3-phosphate + H2O -> Glycerol 3-phosphate + 2 H+ + octadecenoate (n-C18:1) | cytosol | 3.1.1.5 | WP_000487668.1 or A15K_RS04745 | -
Lysophospholipase L2 (2-acylglycerophosphoethanolamine, n-C12:0) | 2-Acyl-sn-glycero-3-phosphoethanolamine (n-C12:0) + H2O -> laurate + sn-Glycero-3-phosphoethanolamine + H+ | cytosol | 3.1.1.5 | A15K_RS04745 or WP_000487668.1 | -
Lysophospholipase L2 (2-acylglycerophosphoethanolamine, n-C14:0) | 2-Acyl-sn-glycero-3-phosphoethanolamine (n-C14:0) + H2O -> sn-Glycero-3-phosphoethanolamine + H+ + tetradecanoate (n-C14:0) | cytosol | 3.1.1.5 | A15K_RS04745 or WP_000487668.1 | -
Lysophospholipase L2 (2-acylglycerophosphoethanolamine, n-C14:1) | 2-Acyl-sn-glycero-3-phosphoethanolamine (n-C14:1) + H2O -> sn-Glycero-3-phosphoethanolamine + H+ + tetradecenoate (n-C14:1) | cytosol | 3.1.1.5 | WP_000487668.1 or A15K_RS04745 | -
Lysophospholipase L2 (2-acylglycerophosphoethanolamine, n-C16:0) | 2-Acyl-sn-glycero-3-phosphoethanolamine (n-C16:0) + H2O -> sn-Glycero-3-phosphoethanolamine + H+ + Hexadecanoate (n-C16:0) | cytosol | 3.1.1.5 | A15K_RS04745 or WP_000487668.1 | -
Lysophospholipase L2 (2-acylglycerophosphoethanolamine, n-C16:1) | 2-Acyl-sn-glycero-3-phosphoethanolamine (n-C16:1) + H2O -> sn-Glycero-3-phosphoethanolamine + H+ + Hexadecenoate (n-C16:1) | cytosol | 3.1.1.5 | WP_000487668.1 or A15K_RS04745 | -
Lysophospholipase L2 (2-acylglycerophosphoethanolamine, n-C18:0) | 2-Acyl-sn-glycero-3-phosphoethanolamine (n-C18:0) + H2O -> sn-Glycero-3-phosphoethanolamine + H+ + octadecanoate (n-C18:0) | cytosol | 3.1.1.5 | WP_000487668.1 or A15K_RS04745 | -
Lysophospholipase L2 (2-acylglycerophosphoethanolamine, n-C18:1) | 2-Acyl-sn-glycero-3-phosphoethanolamine (n-C18:1) + H2O -> sn-Glycero-3-phosphoethanolamine + H+ + octadecenoate (n-C18:1) | cytosol | 3.1.1.5 | WP_000487668.1 or A15K_RS04745 | -
Lysophospholipase L2 (2-acylglycerophosphoglycerol, n-C12:0) | 2-Acyl-sn-glycero-3-phosphoglycerol (n-C12:0) + H2O -> laurate + Glycerophosphoglycerol + H+ | cytosol | 3.1.1.5 | A15K_RS04745 or WP_000487668.1 | -
Lysophospholipase L2 (2-acylglycerophosphoglycerol, n-C14:0) | 2-Acyl-sn-glycero-3-phosphoglycerol (n-C14:0) + H2O -> Glycerophosphoglycerol + H+ + tetradecanoate (n-C14:0) | cytosol | 3.1.1.5 | A15K_RS04745 or WP_000487668.1 | -
Lysophospholipase L2 (2-acylglycerophosphoglycerol, n-C14:1) | 2-Acyl-sn-glycero-3-phosphoglycerol (n-C14:1) + H2O -> Glycerophosphoglycerol + H+ + tetradecenoate (n-C14:1) | cytosol | 3.1.1.5 | A15K_RS04745 or WP_000487668.1 | -
Lysophospholipase L2 (2-acylglycerophosphoglycerol, n-C16:0) | 2-Acyl-sn-glycero-3-phosphoglycerol (n-C16:0) + H2O -> Glycerophosphoglycerol + H+ + Hexadecanoate (n-C16:0) | cytosol | 3.1.1.5 | A15K_RS04745 or WP_000487668.1 | -
Lysophospholipase L2 (2-acylglycerophosphoglycerol, n-C16:1) | 2-Acyl-sn-glycero-3-phosphoglycerol (n-C16:1) + H2O -> Glycerophosphoglycerol + H+ + Hexadecenoate (n-C16:1) | cytosol | 3.1.1.5 | A15K_RS04745 or WP_000487668.1 | -
Lysophospholipase L2 (2-acylglycerophosphoglycerol, n-C18:0) | 2-Acyl-sn-glycero-3-phosphoglycerol (n-C18:0) + H2O -> Glycerophosphoglycerol + H+ + octadecanoate (n-C18:0) | cytosol | 3.1.1.5 | WP_000487668.1 or A15K_RS04745 | -
Lysophospholipase L2 (2-acylglycerophosphoglycerol, n-C18:1) | 2-Acyl-sn-glycero-3-phosphoglycerol (n-C18:1) + H2O -> Glycerophosphoglycerol + H+ + octadecenoate (n-C18:1) | cytosol | 3.1.1.5 | A15K_RS04745 or WP_000487668.1 | -
Serine-phosphoethanolamine ethanolaminephosphohydrolase | H2O + Serine phosphoethanolamine <-> O-phosphonatoethanaminium(1-) + H+ + L-serine | cytosol | - | A15K_RS08745 | -
Phosphoethanolamine Cytidyltransferase | CTP + O-phosphonatoethanaminium(1-) + H+ -> CDP-ethanolamine(1-) + Diphosphate | cytosol | 2.7.7.14 | A15K_RS22010 | -
Alkyl Acylglycerol Phosphoethanolamine Transferase | 1-alkyl 2-acylglycerol + CDP-ethanolamine(1-) + H+ -> 1-alkyl 2-acylglycerol 3-phosphoethanolamine + CMP + H2O | cytosol | - | WP_000964131.1 or A15K_RS00610 | -
S-Adenosyl-L-Methionine:Ethanolamine-Phosphate N-Methyltransferase | S-Adenosyl-L-methionine + O-phosphonatoethanaminium(1-) <-> N-methylethanolaminium phosphate(1-) + S-Adenosyl-L-homocysteine + H+ | cytosol | 2.1.1.103 | WP_000139090.1 | -
CTP:N-methylethanolamine-phosphate cytidylyltransferase | N-methylethanolaminium phosphate(1-) + CTP + H+ <-> CDP-N-methylethanolamine + Diphosphate | cytosol | - | A15K_RS10965 or WP_001539454.1 | -